One subsystem of v4.1.2 (Halion1/dFBA-Y.lipo), a genome-scale metabolic model of Yarrowia lipolytica: 19 reactions and 26 genes.

1. alpha,alpha-trehalase, EC 3.2.1.28
   H2O + trehalose -> 2 D-glucose  (vacuole)
   Genes: YALI0E07744g
   Note: Reaction included due to orthology with S. cerevisiae gene, added by getModelFromHomology

2. exo-1,3-beta-glucan glucohydrase, EC 3.2.1.58, 3.2.1.6
   (1-3)-beta-D-glucan + H2O -> D-glucose  (extracellular)
   Genes: YALI0B03564g or YALI0B17996g or YALI0F05390g
   Evidence: PMID 8458852
   KEGG R00308
   Note: Reaction included due to orthology and bidirectional BLAST with S. cerevisiae gene, added by getModelFromHomology

3. glucan 1,4-alpha-glucosidase, vacuole, EC 3.2.1.3
   glycogen + H2O -> D-glucose  (vacuole)
   Genes: YALI0E05203g
   Evidence: PMID 11486014
   Note: Reaction included due to orthology with S. cerevisiae gene, added by getModelFromHomology

4. hexokinase (D-fructose:ATP), EC 2.7.1.1
   ATP + D-fructose -> ADP + D-fructose 6-phosphate + H+  (cytoplasm)
   Genes: YALI0B22308g
   KEGG R00760
   Note: Reaction included due to bidirectional BLAST with S. cerevisiae gene, added by getModelFromHomology

5. glucose-6-phosphate isomerase, EC 5.3.1.9
   D-glucose 6-phosphate <-> D-fructose 6-phosphate  (cytoplasm)
   Genes: YALI0F07711g
   Evidence: PMID 8435847
   KEGG R00771
   Note: Reaction included due to orthology and bidirectional BLAST with S. cerevisiae gene, added by getModelFromHomology

6. hexokinase (D-mannose:ATP), EC 2.7.1.1
   ATP + D-mannose -> ADP + D-mannose 6-phosphate + H+  (cytoplasm)
   Genes: YALI0B22308g
   KEGG R01326
   Note: Reaction included due to bidirectional BLAST with S. cerevisiae gene, added by getModelFromHomology

7. phosphopentomutase, EC 5.4.2.2, 5.4.2.7
   alpha-D-ribose 1-phosphate <-> ribose-5-phosphate  (cytoplasm)
   Genes: YALI0E02090g or YALI0E02244g
   Note: Reaction included due to orthology and bidirectional BLAST with S. cerevisiae gene, added by getModelFromHomology

8. sucrose hydrolyzing enxyme, EC 3.2.1.26
   H2O + sucrose -> D-fructose + D-glucose  (extracellular)
   Genes: YALI0E26719g
   KEGG R00801
   Note: Reaction included due to orthology and bidirectional BLAST with S. cerevisiae gene, added by getModelFromHomology

9. cellobiose glucohydrolase, EC 3.2.1.21
   H2O + cellobiose -> 2 D-glucose  (cytoplasm)
   Genes: YALI0F01672g or YALI0D18381g or YALI0B14289g
   Note: Reaction included from KEGG

10. hexokinase (D-glucose:ATP), EC 2.7.1.1, 2.7.1.2
   ATP + D-glucose -> ADP + D-glucose 6-phosphate + H+  (cytoplasm)
   Genes: YALI0B22308g or YALI0E15488g
   Evidence: PMID 6394965
   KEGG R00299
   Note: Reaction included due to bidirectional BLAST with S. cerevisiae gene, added by getModelFromHomology

11. alpha,alpha-trehalose-phosphate synthase (UDP-forming), EC 2.4.1.15, 3.1.3.12
   D-glucose 6-phosphate + UDP-D-glucose -> alpha,alpha-trehalose 6-phosphate + H+ + UDP  (cytoplasm)
   Genes: YALI0E14685g and YALI0D14476g and YALI0E31086g
   Evidence: PMID 21623372
   KEGG R00836
   Note: Reaction included due to orthology and bidirectional BLAST with S. cerevisiae gene, added by getModelFromHomology, manual curated grRules

12. trehalose-phosphatase, EC 2.4.1.15, 3.1.3.12
   alpha,alpha-trehalose 6-phosphate + H2O -> phosphate + trehalose  (cytoplasm)
   Genes: YALI0E14685g and YALI0D14476g and YALI0E31086g
   Evidence: PMID 21623372
   KEGG R02778
   Note: Reaction included due to orthology and bidirectional BLAST with S. cerevisiae gene, added by getModelFromHomology, manual curated grRules

13. alpha,alpha-trehalase, EC 3.2.1.28
   H2O + trehalose -> 2 D-glucose  (cytoplasm)
   Genes: YALI0D15598g
   Evidence: PMID 8764988
   Note: Reaction included due to orthology and bidirectional BLAST with S. cerevisiae gene, added by getModelFromHomology

14. phosphoglucomutase, EC 5.4.2.2
   D-glucose 6-phosphate <-> D-glucose 1-phosphate  (cytoplasm)
   Genes: YALI0E02090g
   Evidence: PMID 18042468, 8119301
   KEGG R08639
   Note: Reaction included due to orthology and bidirectional BLAST with S. cerevisiae gene, added by getModelFromHomology

15. UTP-glucose-1-phosphate uridylyltransferase, EC 2.7.7.9
   D-glucose 1-phosphate + H+ + UTP <-> diphosphate + UDP-D-glucose  (cytoplasm)
   Genes: YALI0A02310g
   Evidence: PMID 7588797
   KEGG R00289
   Note: Reaction included due to orthology and bidirectional BLAST with S. cerevisiae gene, added by getModelFromHomology

16. 1,3-beta-glucan synthase, EC 2.4.1.34
   UDP-D-glucose [cytoplasm] -> (1-3)-beta-D-glucan [cell envelope] + H+ [cytoplasm] + UDP [cytoplasm]
   Genes: YALI0C01411g or YALI0E21021g
   Evidence: PMID 7649185
   KEGG R03118

17. glycogen (starch) synthase, EC 2.4.1.11, 2.4.1.186
   H2O + UDP-D-glucose -> glycogen + H+ + UDP  (cytoplasm)
   Genes: (YALI0C21065g and YALI0F18502g) or (YALI0F08723g and YALI0F18502g)
   Evidence: PMID 8900126
   Note: Reaction included due to orthology and bidirectional BLAST with S. cerevisiae gene, added by getModelFromHomology, manual curated grRules

18. glucan 1,4-alpha-glucosidase, EC 2.4.1.25, 3.2.1.33
   glycogen + H2O -> D-glucose  (cytoplasm)
   Genes: YALI0A19074g
   Evidence: PMID 11094287
   Note: Reaction included due to orthology and bidirectional BLAST with S. cerevisiae gene, added by getModelFromHomology

19. glycogen phosphorylase, EC 2.4.1.1
   glycogen + phosphate -> D-glucose 1-phosphate  (cytoplasm)
   Genes: YALI0F04169g
   Note: Reaction included due to orthology and bidirectional BLAST with S. cerevisiae gene, added by getModelFromHomology

Subsystem: Starch and sucrose metabolism